AGORA2 Streptococcus agalactiae GB00933: Flavonoid, isoflavonoid, and polyphenol metabolism
Organism: Streptococcus agalactiae GB00933
16 reactions and 12 genes.

- S-Adenosyl-L-methionine + zymosterol <-> S-Adenosyl-L-homocysteine + Fecosterol + H+ in the cytosol. S-Adenosyl-L-methionine:zymosterol C-methyltransferase, encoded by QOR44_RS06450 [WP_000158595.1] or SAG0364_RS114770.
- S-Adenosyl-L-methionine + Cycloartenol <-> 24-Methylenecycloartanol + S-Adenosyl-L-homocysteine + H+ in the cytosol. S-Adenosyl-L-methionine: Cycloartenol Methyltransferase, encoded by SAG0364_RS114770 or QOR44_RS06450 [WP_000158595.1].
- S-Adenosyl-L-methionine + Apigenin <-> Acacetin + S-Adenosyl-L-homocysteine + H+ in the cytosol. S-Adenosyl-L-methionine:5,7,4-trihydroxyflavone 4-O-methyltransferase, encoded by SAG0364_RS113540 or WP_000244918.1.
- Caffeoyl-CoA + Pelargonidin 3,5-di-beta-D-glucoside <-> CoA + H+ + Pelargonidin 3-glucoside 5-caffeoylglucoside in the cytosol. hydroxycinnamoyl-CoA:anthocyanidin 3,5-diglucoside 5-O-glucoside-6-O-hydroxycinnamoyltransferase, encoded by SAG0364_RS118490.
- Caffeoyl-CoA + Delphinidin 3,5-diglucoside <-> CoA + Delphinidin 3-glucoside 5-caffoyl-glucoside + H+ in the cytosol. hydroxycinnamoyl-CoA:anthocyanidin 3,5-diglucoside 5-O-glucoside-6-O-hydroxycinnamoyltransferase, encoded by SAG0364_RS118490.
- 4-coumaroyl-CoA(4-) + Pelargonidin 3,5-di-beta-D-glucoside <-> Pelargonidin 3-O-beta-D-glucoside 5-O-(6-coumaroyl-beta-D-glucoside) + CoA in the cytosol. hydroxycinnamoyl-CoA:anthocyanidin 3,5-diglucoside 5-O-glucoside-6-O-hydroxycinnamoyltransferase, encoded by SAG0364_RS118490.
- 4-coumaroyl-CoA(4-) + Delphinidin 3,5-diglucoside <-> Delphinidin 3-O-beta-D-glucoside 5-O-(6-coumaroyl-beta-D-glucoside) + CoA in the cytosol. hydroxycinnamoyl-CoA:anthocyanidin 3,5-diglucoside 5-O-glucoside-6-O-hydroxycinnamoyltransferase, encoded by SAG0364_RS118490.
- Caffeoyl-CoA + Cyanin <-> Cyanidin 3-glucoside 5-caffeoylglucoside + CoA + H+ in the cytosol. hydroxycinnamoyl-CoA:anthocyanidin 3,5-diglucoside 5-O-glucoside-6-O-hydroxycinnamoyltransferase, encoded by SAG0364_RS118490.
- 4-coumaroyl-CoA(4-) + Cyanin <-> Cyanidin 3-O-beta-D-glucoside 5-O-(6-coumaroyl-beta-D-glucoside) + CoA in the cytosol. hydroxycinnamoyl-CoA:anthocyanidin 3,5-diglucoside 5-O-glucoside-6-O-hydroxycinnamoyltransferase, encoded by SAG0364_RS118490.
- NAD+ + (R)-Mandelate <-> Benzoylformate + H+ + NADH in the cytosol. (R)-mandelate:NAD+ 2-oxidoreductase, encoded by SAG0364_RS116570 or WP_000542446.1.
- H2O + NAD+ + (R)-(+)-Citronellal <-> Citronellate + 2 H+ + NADH in the cytosol. (R)-(+)-Citronellal:NAD+ Oxidoreductase, encoded by SAG0364_RS116570 or WP_000542446.1.
- H2O + NAD+ + (S)-3,7-Dimethyloct-6-enal <-> Citronellate + 2 H+ + NADH in the cytosol. (S)-(-)-Citronellal:NAD+ Oxidoreductase, encoded by WP_000542446.1 or SAG0364_RS116570.
- NADP+ + Thiomorpholine 3-carboxylate <-> 3,4-Dehydrothiomorpholine-3-carboxylate + H+ + NADPH in the cytosol. thiomorpholine-3-carboxylate:NADP+ 5,6-oxidoreductase, encoded by QOR44_RS05405 [WP_000766628.1] or WP_000673647.1.
- NAD+ + Thiomorpholine 3-carboxylate <-> 3,4-Dehydrothiomorpholine-3-carboxylate + H+ + NADH in the cytosol. thiomorpholine-3-carboxylate:NAD+ 5,6-oxidoreductase, encoded by WP_000673647.1 or QOR44_RS05405 [WP_000766628.1].
- Violaxanthin <-> Neoxanthin in the cytosol. violaxanthin-neoxanthin isomerase (epoxide-opening), encoded by WP_000675286.1 or WP_000049271.1 or SAG0364_RS114110.
- 9-cis-Neoxanthin <-> 9-cis-Violaxanthin in the cytosol. violaxanthin-neoxanthin isomerase (epoxide-opening), encoded by WP_000675286.1 or WP_000049271.1 or SAG0364_RS114110.

Genes: QOR44_RS06450, SAG0364_RS114770, SAG0364_RS118490, SAG0364_RS116570, WP_000542446.1, SAG0364_RS113540, WP_000244918.1, QOR44_RS05405, WP_000673647.1, WP_000675286.1, WP_000049271.1, SAG0364_RS114110